Burkholderia pseudomallei K96243 (ModelSEED/ProjectNotebooks): Alanine, aspartate and glutamate metabolism
Organism: Burkholderia pseudomallei K96243
16 reactions and 30 genes.
The model file names no subsystems; reactions are grouped by the subsystem or pathway that their identifiers have in BiGG, VMH, KEGG or MetaCyc, so a group may be only a fragment of its pathway.

reaction | equation | compartment | EC | gene rule | PMID
L-1-Pyrroline-5-carboxylate:NAD+ oxidoreductase | NAD + 1-Pyrroline-5-carboxylate + 2 H2O <-> H+ + NADH + L-Glutamate | cytosol | 1.5.1.12 | peg_5291 | -
L-Glutamine:D-fructose-6-phosphate aminotransferase (hexose | L-Glutamine + D-fructose-6-phosphate <-> D-Glucosamine phosphate + L-Glutamate | cytosol | 2.6.1.16 | peg_2136 or peg_2613 or peg_3833 | -
4-Aminobutanoate:2-oxoglutarate aminotransferase | 2-Oxoglutarate + GABA <-> 4-Oxobutanoate + L-Glutamate | cytosol | 2.6.1.19 | peg_656 | -
L-Glutamate:NADP+ oxidoreductase (deaminating) | NADP + L-Glutamate + H2O <-> H+ + 2-Oxoglutarate + NADPH + NH3 | cytosol | 1.4.1.3, 1.4.1.4 | peg_5267 | -
L-Aspartate:2-oxoglutarate aminotransferase | 2-Oxoglutarate + L-Aspartate <-> Oxaloacetate + L-Glutamate | cytosol | 2.6.1.1 | peg_3588 or peg_5257 or peg_3436 | -
L-Glutamate:ammonia ligase (ADP-forming) | L-Glutamate + ATP + NH3 -> H+ + L-Glutamine + Phosphate + ADP | cytosol | 6.3.1.2 | peg_4263 | -
L-Glutamine amidohydrolase | L-Glutamine + H2O -> L-Glutamate + NH3 | cytosol | 3.5.1.2, 3.5.1.38, 6.3.5.4 | peg_856 | -
L-Glutamate:NADP+ oxidoreductase (transaminating) | NADP + 2 L-Glutamate <-> H+ + L-Glutamine + 2-Oxoglutarate + NADPH | cytosol | 1.4.1.13 | peg_5286 and peg_5285 | -
L-aspartate:L-glutamine amido-ligase (AMP-forming) | L-Glutamine + L-Aspartate + ATP + H2O -> L-Asparagine + AMP + PPi + L-Glutamate | cytosol | 6.3.5.4 | peg_272 or peg_2515 or peg_92 | -
L-Asparagine amidohydrolase | L-Asparagine + H2O -> L-Aspartate + NH3 | cytosol | 3.5.1.1, 3.5.1.38 | peg_2202 or peg_4168 | -
L-Citrulline:L-aspartate ligase (AMP-forming) | Citrulline + L-Aspartate + ATP <-> AMP + L-Argininosuccinate + PPi | cytosol | 6.3.4.5 | peg_2563 or peg_4737 | -
N-(L-Argininosuccinate) arginie-lyase | L-Argininosuccinate <-> L-Arginine + Fumarate | cytosol | 4.3.2.1 | peg_4731 or peg_4451 or peg_2514 or peg_3139 or peg_4736 | -
L-Aspartic acid:oxygen oxidoreductase (deaminating) | L-Aspartate + O2 + H2O -> H2O2 + Oxaloacetate + NH3 | cytosol | 1.4.3.16, 1.4.3.2 | peg_3288 | -
Succinate-semialdehyde:NADP+ oxidoreductase | NADP + 4-Oxobutanoate + H2O <-> 2 H+ + Succinate + NADPH | cytosol | 1.2.1.16, 1.2.1.79 | peg_4680 or peg_655 | -
L-Alanine:glyoxylate aminotransferase | Glyoxalate + L-Alanine <-> Glycine + Pyruvate | cytosol | 2.6.1.44 | peg_4815 | -
L-Alanine:NAD+ oxidoreductase (deaminating) | NAD + L-Alanine + H2O <-> H+ + NADH + NH3 + Pyruvate | cytosol | 1.4.1.1 | peg_1130 | -

Genes: peg_2136, peg_2613, peg_3833, peg_5291, peg_4680, peg_655, peg_656, peg_2202, peg_4168, peg_2563, peg_4737, peg_5267, peg_4263, peg_856, peg_4731, peg_4451, peg_2514, peg_3139, peg_4736, peg_272, peg_2515, peg_92, peg_4815, peg_1130, peg_3588, peg_5257, peg_3436, peg_3288, peg_5286, peg_5285